Glutamate metabolism in Enterococcus faecalis UAA702
Subsystem of AGORA2 Enterococcus faecalis UAA702, a genome-scale metabolic model of Enterococcus faecalis UAA702, version 2.01. It holds 7 reactions and 8 genes.

1. glutamate racemase, EC 5.1.1.3
   D-Glutamate <=> L-glutamate  (cytosol)
   Genes: 1158640.3.1018.peg

2. L-Alanine Transaminase, EC 2.6.1.2
   2-Oxoglutarate + L-alanine <=> L-glutamate + Pyruvate  (cytosol)
   Genes: 1158640.3.1213.peg

3. Glutamine Synthetase, EC 6.3.1.2
   ATP + L-glutamate + Ammonium => ADP + L-glutamine + H+ + phosphate  (cytosol)
   Genes: 1158640.3.2044_18.peg

4. L-Glutamate:NADP+ oxidoreductase (transaminating), EC 1.4.1.13
   2 L-glutamate + NADP+ <=> 2-Oxoglutarate + L-glutamine + H+ + NADPH  (cytosol)
   Genes: unknown gene and (UK1_RS15410 or UK1_RS15510)

5. glutamate dehydrogenase (NADP), EC 1.4.1.4
   L-glutamate + H2O + NADP+ <=> 2-Oxoglutarate + H+ + NADPH + Ammonium  (cytosol)
   Genes: 1158640.3.1317_8.peg

6. glutamate synthase (NADH2), EC 1.4.1.13
   2-Oxoglutarate + L-glutamine + H+ + NADH => 2 L-glutamate + NAD+  (cytosol)
   Genes: 1158640.3.2282_2.peg or 1158640.3.2303_2.peg

7. 1-pyrroline-5-carboxylate dehydrogenase, EC 1.5.1.12
   1-Pyrroline-5-carboxylate + 2 H2O + NAD+ => L-glutamate + H+ + NADH  (cytosol)